Pathway: Aminoacyl-tRNA biosynthesis - Streptococcus salivarius JIM8777
KEGG pathway stj00970
Organism: Streptococcus salivarius JIM8777 (Prokaryotes > Bacteria > Bacilli > Streptococcus)
Genes are placed on KEGG's reference pathway by orthology. The organism may not use every step.
Only part of this genome's gene assignments is listed here.
Class: Genetic Information Processing > Translation

Reactions:
L-Tyrosine => L-Tyrosyl-tRNA(Tyr). ATP + L-Tyrosine + tRNA(Tyr) <=> AMP + Diphosphate + L-Tyrosyl-tRNA(Tyr) (R02918, EC 6.1.1.1). Catalysed by tyrosyl-tRNA synthetase: tyrS1 (SALIVA_1938).
L-Alanine => L-Alanyl-tRNA. ATP + L-Alanine + tRNA(Ala) <=> AMP + Diphosphate + L-Alanyl-tRNA (R03038, EC 6.1.1.7). Catalysed by alanyl-tRNA synthetase: alaS (SALIVA_0441).
L-Arginine => L-Arginyl-tRNA(Arg). ATP + L-Arginine + tRNA(Arg) <=> AMP + Diphosphate + L-Arginyl-tRNA(Arg) (R03646, EC 6.1.1.19). Catalysed by arginyl-tRNA synthetase: argS (SALIVA_0059).
L-Asparagine => L-Asparaginyl-tRNA(Asn). ATP + L-Asparagine + tRNA(Asn) <=> AMP + Diphosphate + L-Asparaginyl-tRNA(Asn) (R03648, EC 6.1.1.22). Catalysed by asparaginyl-tRNA synthetase: asnS (SALIVA_1224).
L-Asparaginyl-tRNA(Asn) => L-Aspartyl-tRNA(Asn). L-Asparaginyl-tRNA(Asn) + L-Glutamate + Orthophosphate + ADP <=> L-Aspartyl-tRNA(Asn) + L-Glutamine + ATP + H2O (R04212, EC 6.3.5.6). Catalysed by aspartyl-tRNA(Asn)/glutamyl-tRNA(Gln) amidotransferase subunit A: gatA (SALIVA_1696); aspartyl-tRNA(Asn)/glutamyl-tRNA(Gln) amidotransferase subunit B: gatB (SALIVA_1695); aspartyl-tRNA(Asn)/glutamyl-tRNA(Gln) amidotransferase subunit C: gatC (SALIVA_1697).
L-Cysteine => L-Cysteinyl-tRNA(Cys). ATP + L-Cysteine + tRNA(Cys) <=> AMP + Diphosphate + L-Cysteinyl-tRNA(Cys) (R03650, EC 6.1.1.16). Catalysed by cysteinyl-tRNA synthetase: cysS (SALIVA_0106).
L-Glutamate => L-Glutamyl-tRNA(Gln). ATP + L-Glutamate + tRNA(Gln) <=> AMP + Diphosphate + L-Glutamyl-tRNA(Gln) (R03651, EC 6.1.1.24). Catalysed by nondiscriminating glutamyl-tRNA synthetase: gltX (SALIVA_1888).
Glutaminyl-tRNA => L-Glutamyl-tRNA(Gln). Glutaminyl-tRNA + L-Glutamate + Orthophosphate + ADP <=> L-Glutamyl-tRNA(Gln) + L-Glutamine + ATP + H2O (R03905, EC 6.3.5.7). Catalysed by aspartyl-tRNA(Asn)/glutamyl-tRNA(Gln) amidotransferase subunit A: gatA; aspartyl-tRNA(Asn)/glutamyl-tRNA(Gln) amidotransferase subunit B: gatB; aspartyl-tRNA(Asn)/glutamyl-tRNA(Gln) amidotransferase subunit C: gatC.
Glycine => Glycyl-tRNA(Gly). ATP + Glycine + tRNA(Gly) <=> AMP + Diphosphate + Glycyl-tRNA(Gly) (R03654, EC 6.1.1.14). Catalysed by glycyl-tRNA synthetase alpha chain: glyQ (SALIVA_0490); glycyl-tRNA synthetase beta chain: glyS (SALIVA_0491).
L-Histidine => L-Histidyl-tRNA(His). ATP + L-Histidine + tRNA(His) <=> AMP + Diphosphate + L-Histidyl-tRNA(His) (R03655, EC 6.1.1.21). Catalysed by histidyl-tRNA synthetase: hisS (SALIVA_2018).
L-Isoleucine => L-Isoleucyl-tRNA(Ile). ATP + L-Isoleucine + tRNA(Ile) <=> AMP + Diphosphate + L-Isoleucyl-tRNA(Ile) (R03656, EC 6.1.1.5). Catalysed by isoleucyl-tRNA synthetase: SALIVA_0796.
L-Leucine => L-Leucyl-tRNA. ATP + L-Leucine + tRNA(Leu) <=> AMP + Diphosphate + L-Leucyl-tRNA (R03657, EC 6.1.1.4). Catalysed by leucyl-tRNA synthetase: leuS (SALIVA_0214).
L-Lysine => L-Lysyl-tRNA. ATP + L-Lysine + tRNA(Lys) <=> AMP + Diphosphate + L-Lysyl-tRNA (R03658, EC 6.1.1.6). Catalysed by lysyl-tRNA synthetase, class II: lysS (SALIVA_0741).
L-Methionine => L-Methionyl-tRNA. ATP + L-Methionine + tRNA(Met) <=> AMP + Diphosphate + L-Methionyl-tRNA (R03659, EC 6.1.1.10). Catalysed by methionyl-tRNA synthetase: metG (SALIVA_0427).
L-Methionyl-tRNA + 10-Formyltetrahydrofolate <=> Tetrahydrofolate + N-Formylmethionyl-tRNA (R03940, EC 2.1.2.9). Catalysed by methionyl-tRNA formyltransferase: fmt (SALIVA_1503).
L-Phenylalanine => L-Phenylalanyl-tRNA(Phe). ATP + L-Phenylalanine + tRNA(Phe) <=> AMP + Diphosphate + L-Phenylalanyl-tRNA(Phe) (R03660, EC 6.1.1.20). Catalysed by phenylalanyl-tRNA synthetase alpha chain: pheS (SALIVA_1287); phenylalanyl-tRNA synthetase beta chain: pheT (SALIVA_1285).
L-Proline => L-Prolyl-tRNA(Pro). ATP + L-Proline + tRNA(Pro) <=> AMP + Diphosphate + L-Prolyl-tRNA(Pro) (R03661, EC 6.1.1.15). Catalysed by prolyl-tRNA synthetase: proS (SALIVA_0199).
L-Serine => L-Seryl-tRNA(Ser). ATP + L-Serine + tRNA(Ser) <=> AMP + Diphosphate + L-Seryl-tRNA(Ser) (R03662, EC 6.1.1.11). Catalysed by seryl-tRNA synthetase: serS (SALIVA_0301).
L-Threonine => L-Threonyl-tRNA(Thr). ATP + L-Threonine + tRNA(Thr) <=> AMP + Diphosphate + L-Threonyl-tRNA(Thr) (R03663, EC 6.1.1.3). Catalysed by threonyl-tRNA synthetase: thrS (SALIVA_0580).
L-Tryptophan => L-Tryptophanyl-tRNA(Trp). ATP + L-Tryptophan + tRNA(Trp) <=> AMP + Diphosphate + L-Tryptophanyl-tRNA(Trp) (R03664, EC 6.1.1.2). Catalysed by tryptophanyl-tRNA synthetase: trpS (SALIVA_2076).
L-Valine => L-Valyl-tRNA(Val). ATP + L-Valine + tRNA(Val) <=> AMP + Diphosphate + L-Valyl-tRNA(Val) (R03665, EC 6.1.1.9). Catalysed by valyl-tRNA synthetase: valS (SALIVA_0459).
L-Aspartate => L-Aspartyl-tRNA(Asp). tRNA(Asp) + L-Aspartate + ATP <=> L-Aspartyl-tRNA(Asp) + Diphosphate + AMP (R05577, EC 6.1.1.12). Catalysed by aspartyl-tRNA synthetase: aspS (SALIVA_2016).
L-Glutamate => L-Glutamyl-tRNA(Glu). tRNA(Glu) + L-Glutamate + ATP <=> L-Glutamyl-tRNA(Glu) + Diphosphate + AMP (R05578, EC 6.1.1.24). Catalysed by nondiscriminating glutamyl-tRNA synthetase: gltX.
L-Serine => L-Seryl-tRNA(Sec). ATP + L-Serine + tRNA(Sec) <=> AMP + Diphosphate + L-Seryl-tRNA(Sec) (R08218, EC 6.1.1.11). Catalysed by seryl-tRNA synthetase: serS.

Other genes on the map:
SALIVA_0149: tRNA-Asn [K14220]
SALIVA_0076: tRNA-Ile [K14227]
SALIVA_0028: tRNA-Phe [K14231]
SALIVA_0080: tRNA-Phe [K14231]
SALIVA_0143: tRNA-Thr [K14234]
SALIVA_0082: tRNA-Trp [K14235]
